One subsystem of AGORA2 Salmonella enterica subsp enterica serovar Infantis str SARB27, a genome-scale metabolic model of Salmonella enterica subsp enterica serovar Infantis str SARB27, version 2.01: 3 reactions and 9 genes.

reaction | equation | compartment | EC | gene rule | PMID
Superoxide Dismutase | 2 H+ + 2 superoxide → Hydrogen peroxide + O2 | cytosol | 1.15.1.1 | SEENIN0B_RS25920 or (SEENIN0B_RS14780 or WP_000007294.1) or SEENIN0B_RS14745 or WP_000122632.1 | -
hydrogen peroxide reductase (thioredoxin) | Hydrogen peroxide + Reduced thioredoxin → 2 H2O + Oxidized thioredoxin | cytosol | 1.11.1.7 | SEENIN0B_RS25240 | -
Hydrogen-Peroxide:Hydrogen-Peroxide Oxidoreductase Ec:1.11.1.6 | 2 Hydrogen peroxide → 2 H2O + O2 | cytosol | 1.11.1.6 | (SEENIN0B_RS26175 or WP_000019114.1 or SEENIN0B_RS05730) or (WP_000019114.1 or SEENIN0B_RS26175 or SEENIN0B_RS05730) | -

Genes: SEENIN0B_RS25920, SEENIN0B_RS14780, WP_000007294.1, SEENIN0B_RS14745, WP_000122632.1, SEENIN0B_RS25240, SEENIN0B_RS26175, WP_000019114.1, SEENIN0B_RS05730

Subsystem: ROS detoxification